A KEGG organism pathway
Organism: Planococcus sp. 11815 (Prokaryotes > Bacteria > Bacilli > Planococcus)
The steps and any description are KEGG's general ones. This genome's genes are matched to them by orthology.
Only part of this genome's gene assignments is listed here.

[Genes]
  mmuM (M1Q06_16400): homocysteine S-methyltransferase [K00547; EC 2.1.1.10]

Name of this pathway: Folate transport and metabolism - Planococcus sp. 11815
KEGG pathway plao04981
Class: Organismal Systems > Digestive system
